KBase model GCF_000145235.1: Porphyrin and chlorophyll metabolism
Organism: Micromonospora aurantiaca ATCC 27029
26 reactions and 19 genes.
The model file names no subsystems; reactions are grouped by the subsystem or pathway that their identifiers have in BiGG, VMH, KEGG or MetaCyc, so a group may be only a fragment of its pathway.

reaction | equation | compartment | EC | gene rule | PMID
rxn03384_c0: Uroporphyrinogen I carboxy-lyase | 4 H+ + UroporphyrinogenI <=> 4 CO2 + CoproporphyrinogenI | cytosol | 4.1.1.37 | MICAU_RS08120 | -
rxn00029_c0: 5-aminolevulinate hydro-lyase (adding 5-aminolevulinate and cyclizing; porphobilinogen-forming) | 2 5-Aminolevulinate => 2 H2O + H+ + Porphobilinogen | cytosol | 4.2.1.24 | MICAU_RS28140 | -
rxn00060_c0: porphobilinogen:(4-[2-carboxyethyl]-3-[carboxymethyl]pyrrol-2-yl)methyltransferase (hydrolysing) | H2O + 4 Porphobilinogen => 4 NH3 + Hydroxymethylbilane | cytosol | 2.5.1.61, 4.3.1.8 | MICAU_RS28150 | -
rxn02264_c0: Hydroxymethylbilane hydro-lyase(cyclizing) | Hydroxymethylbilane <=> H2O + UroporphyrinogenIII | cytosol | 4.2.1.75 | MICAU_RS28145 | -
rxn02288_c0: Uroporphyrinogen-III carboxy-lyase | 4 H+ + UroporphyrinogenIII <=> 4 CO2 + CoproporphyrinogenIII | cytosol | 4.1.1.37 | MICAU_RS08120 | -
rxn02303_c0: Coproporphyrinogen:oxygen oxidoreductase(decarboxylating) | O2 + 2 H+ + CoproporphyrinogenIII <=> 2 H2O + 2 CO2 + ProtoporphyrinogenIX | cytosol | 1.3.3.3 | MICAU_RS24185 | -
rxn02304_c0: Protoporphyrinogen-IX:oxygen oxidoreductase | 3 O2 + 2 ProtoporphyrinogenIX <=> 6 H2O + 2 Protoporphyrin | cytosol | 1.3.3.4 | MICAU_RS08125 | -
rxn00224_c0: protoheme ferro-lyase (protoporphyrin-forming) | Protoporphyrin + Fe2+ <=> Heme + 2 H+ | cytosol | 4.99.1.1 | MICAU_RS21105 | -
rxn08707_c0: protoheme IX farnesyltransferase | H2O + Heme + Farnesyldiphosphate <=> PPi + H+ + hemeO | cytosol | 2.5.1.- | MICAU_RS21540 | -
rxn04385_c0: L-threonine-O-3-phosphate carboxy-lyase | H+ + L-Threonine phosphate => CO2 + (R)-1-Aminopropan-2-yl phosphate | cytosol | 4.1.1.81 | MICAU_RS24745 | -
rxn04384_c0: adenosylcobyric acid:(R)-1-aminopropan-2-yl phosphate ligase | ATP + (R)-1-Aminopropan-2-yl phosphate + Adenosylcobyric acid <=> ADP + Phosphate + H+ + Adenosyl cobinamide phosphate | cytosol | 6.3.1.10 | MICAU_RS24805 | -
rxn03537_c0: Adenosyl cobinamide phosphate guanyltransferase | GTP + Adenosyl cobinamide phosphate => PPi + H+ + Adenosylcobinamide-GDP | cytosol | 2.7.7.62 | - | -
rxn03538_c0: Adenosylcobalamin 5'-phosphate synthase | alpha-Ribazole + Adenosylcobinamide-GDP <=> H+ + GMP + Calomide | cytosol | 2.7.8.26 | MICAU_RS22895 | -
rxn01629_c0: (S)-4-Amino-5-oxopentanoate 4,5-aminomutase | 5-Aminolevulinate <=> L-Glutamate1-semialdehyde | cytosol | 5.4.3.8 | MICAU_RS01690 | -
rxn06591_c0: L-glutamate-semialdehyde: NADP+ oxidoreductase(L-glutamyl-tRNA(Glu)-forming) | NADPH + H+ + L-Glutamyl-tRNA-Glu <=> NADP + L-Glutamate1-semialdehyde + tRNA-Glu | cytosol | 1.2.1.70 | MICAU_RS28155 | -
rxn06937_c0: L-Glutamate:tRNA(Glu) ligase (AMP-forming) | ATP + L-Glutamate + tRNA-Glu => PPi + AMP + H+ + L-Glutamyl-tRNA-Glu | cytosol | 6.1.1.17, 6.1.1.24 | MICAU_RS23445 | -
rxn03540_c0: adenosylcobyric acid synthase (glutamine-hydrolysing) | 4 H2O + 4 ATP + 4 L-Glutamine + Adenosyl cobyrinate diamide <=> 4 ADP + 4 Phosphate + 4 L-Glutamate + 4 H+ + Adenosylcobyric acid | cytosol | 6.3.5.10 | MICAU_RS24800 | -
rxn03541_c0: adenosylcobinamide amidohydrolase | 1-Aminopropan-2-ol + Adenosylcobyric acid <=> H2O + Adenosyl cobinamide | cytosol | 3.5.1.90 | MICAU_RS29440 | -
rxn05054_c0: adenosylcobyric acid:(R)-1-aminopropan-2-ol ligase (ADP-forming) | ATP + 1-Aminopropan-2-ol + Adenosylcobyric acid <=> ADP + Phosphate + H+ + Adenosyl cobinamide | cytosol | 6.3.1.10 | MICAU_RS24805 | -
rxn03536_c0: Adenosyl cobinamide kinase | ATP + Adenosyl cobinamide => ADP + H+ + Adenosyl cobinamide phosphate | cytosol | 2.7.1.156 | - | -
rxn00056_c0: Fe(II):oxygen oxidoreductase | O2 + 4 H+ + 4 Fe2+ <=> 2 H2O + 4 fe3 | cytosol | 1.16.3.1 | MICAU_RS30080 | -
rxn02897_c0: Nicotinate-nucleotide:dimethylbenzimidazole phospho-D-ribosyltransferase | Nicotinate ribonucleotide + Dimethylbenzimidazole <=> H+ + Niacin + alpha-Ribazole 5'-phosphate | cytosol | 2.4.2.21 | MICAU_RS24740 and MICAU_RS22890 | -
rxn03150_c0: alpha-ribazole 5-phosphate phosphatase | H2O + alpha-Ribazole 5'-phosphate => Phosphate + alpha-Ribazole | cytosol | 3.1.3.73 | - | -
rxn02774_c0: S-Adenosyl-L-methionine:uroporphyrin-III C-methyltransferase | NAD + Precorrin 2 => NADH + 2 H+ + Sirohydrochlorin | cytosol | 1.3.1.76 | - | -
rxn02056_c0: S-Adenosyl-L-methionine:uroporphyrin-III C-methyltransferase | Sirohydrochlorin + Fe2+ => 2 H+ + Siroheme | cytosol | 4.99.1.4 | - | -
rxn05029_c0: ATP:cobinamide Cobeta-adenosyltransferase | ATP + H+ + Cobinamide => Triphosphate + Adenosyl cobinamide | cytosol | 2.5.1.17 | - | -